Vitamin B2 metabolism in Lachnospira nov ERR1022391
Subsystem of AGORA2 Lachnospira nov ERR1022391, a genome-scale metabolic model of Lachnospira nov ERR1022391, version 2.01. It holds 9 reactions and 9 genes.
Reactions are grouped by the subsystem they have in other AGORA2 strains.

1. 3,4-Dihydroxy-2-butanone-4-phosphate synthase (DB4PS), EC 4.1.99.12
   D-ribulose 5-phosphate(2-) → 3,4-dihydroxy-2-butanone 4-phosphate + Formate + H+  (cytoplasm)
   Genes: ERR1022391.contigs.RAST.CDS.1095 and ERR1022391.contigs.RAST.CDS.1095
   MetaNetX MNXR26412

2. riboflavin synthase (RBFSa), EC 2.5.1.9
   4-(1-D-Ribitylamino)-5-aminouracil + 3,4-dihydroxy-2-butanone 4-phosphate → 6,7-Dimethyl-8-(1-D-ribityl)lumazine + 2 H2O + phosphate  (cytoplasm)
   Genes: ERR1022391.contigs.RAST.CDS.1096
   MetaNetX MNXR82301

3. riboflavin synthase (RBFSb), EC 2.5.1.9
   2 6,7-Dimethyl-8-(1-D-ribityl)lumazine → 4-(1-D-Ribitylamino)-5-aminouracil + Riboflavin  (cytoplasm)
   Genes: ERR1022391.contigs.RAST.CDS.1094
   MetaNetX MNXR84099

4. Riboflavin Kinase (RBFK), EC 2.7.1.26
   ATP + Riboflavin → ADP + FMN + H+  (cytoplasm)
   Genes: (ERR1022391.contigs.RAST.CDS.1876 or ERR1022391.contigs.RAST.CDS.1982) and (ERR1022391.contigs.RAST.CDS.1876 or ERR1022391.contigs.RAST.CDS.1982)
   KEGG R00549; MetaNetX MNXR103429

5. FMN Adenylyltransferase (FMNAT), EC 2.7.7.2
   ATP + FMN + H+ → FAD + Diphosphate  (cytoplasm)
   Genes: (ERR1022391.contigs.RAST.CDS.1876 or ERR1022391.contigs.RAST.CDS.1982) and (ERR1022391.contigs.RAST.CDS.1982 or ERR1022391.contigs.RAST.CDS.1876)
   Rhea 17240; KEGG R00161; MetaNetX MNXR95501

6. GTP cyclohydrolase II (GTPCII), EC 3.5.4.25
   GTP + 3 H2O → 2,5-Diamino-6-hydroxy-4-(5-phosphoribosylamino)-pyrimidine + Formate + 2 H+ + Diphosphate  (cytoplasm)
   Genes: ERR1022391.contigs.RAST.CDS.1095
   MetaNetX MNXR2835

7. diaminohydroxyphosphoribosylaminopyrimidine deaminase (DHPPDA), EC 3.5.4.26
   2,5-Diamino-6-hydroxy-4-(5-phosphoribosylamino)-pyrimidine + H2O + H+ → 5-Amino-6-(5-phosphoribosylamino)uracil + Ammonium  (cytoplasm)
   Genes: ERR1022391.contigs.RAST.CDS.1093 and ERR1022391.contigs.RAST.CDS.1093
   MetaNetX MNXR82287

8. 5-amino-6-(5-phosphoribosylamino)uracil reductase (APRAUR), EC 1.1.1.193
   5-Amino-6-(5-phosphoribosylamino)uracil + H+ + NADPH → 5-Amino-6-(5-phosphoribitylamino)uracil + NADP+  (cytoplasm)
   Genes: ERR1022391.contigs.RAST.CDS.1093
   MetaNetX MNXR745

9. GTP diphosphokinase (GTPDPK), EC 2.7.6.5
   ATP + GTP → AMP + Guanosine 3-diphosphate 5-triphosphate + H+  (cytoplasm)
   Genes: ERR1022391.contigs.RAST.CDS.1337 or ERR1022391.contigs.RAST.CDS.2120 or ERR1022391.contigs.RAST.CDS.1079
   MetaNetX MNXR69192

Genes: ERR1022391.contigs.RAST.CDS.1093, ERR1022391.contigs.RAST.CDS.1095, ERR1022391.contigs.RAST.CDS.1876, ERR1022391.contigs.RAST.CDS.1982, ERR1022391.contigs.RAST.CDS.1337, ERR1022391.contigs.RAST.CDS.2120, ERR1022391.contigs.RAST.CDS.1079, ERR1022391.contigs.RAST.CDS.1096, ERR1022391.contigs.RAST.CDS.1094